# Metabolic pathways - Klebsiella michiganensis RC10 (part 7 of 10)
KEGG pathway kmi01100
Organism: Klebsiella michiganensis RC10 (Prokaryotes > Bacteria > Enterobacteria > Klebsiella)
The steps and any description are KEGG's general ones. This genome's genes are matched to them by orthology.

## Further reactions
- Propanoyl-CoA <=> 2-Methylacetoacetyl-CoA. Propanoyl-CoA + Acetyl-CoA <=> CoA + 2-Methylacetoacetyl-CoA (R00927, EC 2.3.1.16). Catalysed by acetyl-CoA acyltransferase: fadI, fadA.
- 2,5-Dichloro-4-oxohex-2-enedioate <=> 2,5-Dichloro-carboxymethylenebut-2-en-4-olide. 2,5-Dichloro-carboxymethylenebut-2-en-4-olide + H2O <=> 2,5-Dichloro-4-oxohex-2-enedioate (R06835, EC 3.1.1.45). Catalysed by carboxymethylenebutenolidase: VW41_10900, VW41_17755.
- Fumarate <=> L-Aspartate. L-Aspartate <=> Fumarate + Ammonia (R00490, EC 4.3.1.1). Catalysed by aspartate ammonia-lyase: aspA (VW41_01275).
- L-Glutamate <=> L-Glutamine. L-Glutamine + H2O <=> L-Glutamate + Ammonia (R00256, EC 3.5.1.2, 6.3.5.5). Catalysed by glutaminase: VW41_10765; carbamoyl-phosphate synthase large subunit: carB; carbamoyl-phosphate synthase small subunit: VW41_03295.
- 2-Oxoglutaramate <=> 2-Oxoglutarate. 2-Oxoglutaramate + H2O <=> 2-Oxoglutarate + Ammonia (R00269, EC 3.5.1.3). Catalysed by omega-amidase: VW41_04120.
- L-Glutamate <=> D-Glutamate (R00260, EC 5.1.1.3). Catalysed by glutamate racemase: VW41_00550.
- 2-Oxoglutarate <=> L-Glutamate. 2 L-Glutamate + NADP+ <=> L-Glutamine + 2-Oxoglutarate + NADPH + H+ (R00114, EC 1.4.1.13). Catalysed by glutamate synthase (NADPH) large chain: gltB; glutamate synthase (NADPH) small chain: VW41_21295.
- L-Glutamate <=> (S)-1-Pyrroline-5-carboxylate. (S)-1-Pyrroline-5-carboxylate + NAD+ + 2 H2O <=> L-Glutamate + NADH + H+ (R00707, EC 1.2.1.88). Catalysed by RHH-type transcriptional regulator, proline utilization regulon repressor / proline dehydrogenase / delta 1-pyrroline-5-carboxylate dehydrogenase: putA.
- Glyoxylate <=> Glycolate. Glycolate + NADP+ <=> Glyoxylate + NADPH + H+ (R00465, EC 1.1.1.79). Catalysed by glyoxylate/hydroxypyruvate/2-ketogluconate reductase: VW41_23240; glyoxylate/hydroxypyruvate reductase: ghrA.
- (4R)-4-Hydroxy-2-oxoglutarate <=> L-erythro-4-Hydroxyglutamate. L-erythro-4-Hydroxyglutamate + 2-Oxoglutarate <=> (4R)-4-Hydroxy-2-oxoglutarate + L-Glutamate (R05052, EC 2.6.1.1). Catalysed by aspartate aminotransferase: VW41_20220; aspartate aminotransferase: VW41_07290.
- L-erythro-4-Hydroxyglutamate <=> L-1-Pyrroline-3-hydroxy-5-carboxylate. L-1-Pyrroline-3-hydroxy-5-carboxylate + NAD+ + 2 H2O <=> L-erythro-4-Hydroxyglutamate + NADH + H+ (R04444, EC 1.2.1.88). Catalysed by RHH-type transcriptional regulator, proline utilization regulon repressor / proline dehydrogenase / delta 1-pyrroline-5-carboxylate dehydrogenase: putA.
- L-erythro-4-Hydroxyglutamate <=> L-1-Pyrroline-3-hydroxy-5-carboxylate. L-1-Pyrroline-3-hydroxy-5-carboxylate + NADP+ + 2 H2O <=> L-erythro-4-Hydroxyglutamate + NADPH + H+ (R04445, EC 1.2.1.88). Catalysed by RHH-type transcriptional regulator, proline utilization regulon repressor / proline dehydrogenase / delta 1-pyrroline-5-carboxylate dehydrogenase: putA.
- L-erythro-4-Hydroxyglutamate <=> L-4-Hydroxyglutamate semialdehyde. L-erythro-4-Hydroxyglutamate + NADH + H+ <=> L-4-Hydroxyglutamate semialdehyde + NAD+ + H2O (R05051, EC 1.2.1.88). Catalysed by RHH-type transcriptional regulator, proline utilization regulon repressor / proline dehydrogenase / delta 1-pyrroline-5-carboxylate dehydrogenase: putA.
- Pyridoxine <=> Pyridoxine phosphate. ATP + Pyridoxine <=> ADP + Pyridoxine phosphate (R01909, EC 2.7.1.35). Catalysed by pyridoxine kinase: VW41_09395, pdxK (VW41_16265).
- Glycine <=> L-2-Amino-3-oxobutanoic acid. Acetyl-CoA + Glycine <=> CoA + L-2-Amino-3-oxobutanoic acid (R00371, EC 2.3.1.29). Catalysed by glycine C-acetyltransferase: VW41_00270.
- Glycine <=> L-Threonine. L-Threonine <=> Glycine + Acetaldehyde (R00751, EC 4.1.2.48). Catalysed by threonine aldolase: VW41_07030.
- L-Threonine <=> L-2-Amino-3-oxobutanoic acid. L-Threonine + NAD+ <=> L-2-Amino-3-oxobutanoic acid + NADH + H+ (R01465, EC 1.1.1.103). Catalysed by threonine 3-dehydrogenase: tdh (VW41_00275).
- Ammonia <=> Hydroxylamine. Ammonia + NAD+ + H2O <=> Hydroxylamine + NADH + H+ (R00143, EC 1.7.99.1). Catalysed by hydroxylamine reductase: VW41_07050.
- Ammonia <=> Carbamoyl phosphate. ATP + Ammonia + HCO3- <=> ADP + Carbamoyl phosphate + H2O (R00150, EC 2.7.2.2). Catalysed by carbamate kinase: VW41_20890.
- Carbamoyl phosphate + Oxamate <=> Oxalureate. Carbamoyl phosphate + Oxamate <=> Orthophosphate + Oxalureate (R02937, EC 2.1.3.5). Catalysed by oxamate carbamoyltransferase: VW41_04090.
- Pyruvate <=> (S)-Lactate. (S)-Lactate + 2 Ferricytochrome c <=> Pyruvate + 2 Ferrocytochrome c + 2 H+ (R00196, EC 1.1.2.3). Catalysed by L-lactate dehydrogenase (cytochrome): lldD (VW41_05055).
- Acetate <=> Acetyl adenylate. ATP + Acetate <=> Diphosphate + Acetyl adenylate (R00316, EC 6.2.1.1). Catalysed by acetyl-CoA synthetase: VW41_00940.
- Acetyl adenylate <=> Acetyl-CoA. Acetyl adenylate + CoA <=> AMP + Acetyl-CoA (R00236, EC 6.2.1.1). Catalysed by acetyl-CoA synthetase: VW41_00940.
- Acetaldehyde <=> Acetate. Acetaldehyde + NAD+ + H2O <=> Acetate + NADH + H+ (R00710, EC 1.2.1.3). Catalysed by aldehyde dehydrogenase (NAD+): VW41_06375, VW41_10500.
- Acetaldehyde <=> Acetate. Acetaldehyde + NADP+ + H2O <=> Acetate + NADPH + H+ (R00711, EC 1.2.1.-). Catalysed by aldehyde dehydrogenase: VW41_22630.
- Methylphosphonate <=> alpha-D-Ribose 1-methylphosphonate 5-triphosphate. ATP + Methylphosphonate <=> alpha-D-Ribose 1-methylphosphonate 5-triphosphate + Adenine (R10185, EC 2.7.8.37). Catalysed by alpha-D-ribose 1-methylphosphonate 5-triphosphate synthase subunit PhnL: VW41_01065; alpha-D-ribose 1-methylphosphonate 5-triphosphate synthase subunit PhnI: VW41_01080; alpha-D-ribose 1-methylphosphonate 5-triphosphate synthase subunit PhnH: phnH (VW41_01085); alpha-D-ribose 1-methylphosphonate 5-triphosphate synthase subunit PhnG: VW41_01090.
- alpha-D-Ribose 1-methylphosphonate 5-triphosphate <=> alpha-D-Ribose 1-methylphosphonate 5-phosphate. alpha-D-Ribose 1-methylphosphonate 5-triphosphate + H2O <=> alpha-D-Ribose 1-methylphosphonate 5-phosphate + Diphosphate (R10186, EC 3.6.1.63). Catalysed by alpha-D-ribose 1-methylphosphonate 5-triphosphate diphosphatase: VW41_01060.
- alpha-D-Ribose 1-methylphosphonate 5-phosphate <=> alpha-D-Ribose 1,2-cyclic phosphate 5-phosphate. alpha-D-Ribose 1-methylphosphonate 5-phosphate + S-Adenosyl-L-methionine + Reduced acceptor <=> alpha-D-Ribose 1,2-cyclic phosphate 5-phosphate + Methane + L-Methionine + 5'-Deoxyadenosine + Acceptor (R10204, EC 4.7.1.1). Catalysed by alpha-D-ribose 1-methylphosphonate 5-phosphate C-P lyase: VW41_01075.
- alpha-D-Ribose 1,2-cyclic phosphate 5-phosphate <=> D-Ribose 1,5-bisphosphate. alpha-D-Ribose 1,2-cyclic phosphate 5-phosphate + H2O <=> D-Ribose 1,5-bisphosphate (R10205, EC 3.1.4.55). Catalysed by phosphoribosyl 1,2-cyclic phosphate phosphodiesterase: phnP (VW41_01045).
- D-Ribose 1,5-bisphosphate <=> 5-Phospho-alpha-D-ribose 1-diphosphate. D-Ribose 1,5-bisphosphate + ATP <=> 5-Phospho-alpha-D-ribose 1-diphosphate + ADP (R06836, EC 2.7.4.23). Catalysed by ribose 1,5-bisphosphokinase: VW41_01055.
- Acetyl phosphate <=> Acetate. Acetyl phosphate + H2O <=> Acetate + Orthophosphate (R00317, EC 3.6.1.7). Catalysed by acylphosphatase: VW41_07470.
- Pyruvate <=> Acetyl-CoA. Pyruvate + CoA + NAD+ <=> Acetyl-CoA + CO2 + NADH + H+ (R00209, EC 1.2.1.104). Catalysed by pyruvate dehydrogenase E1 component: aceE (VW41_03610); dihydrolipoyl dehydrogenase: VW41_03620; pyruvate dehydrogenase E2 component (dihydrolipoyllysine-residue acetyltransferase): aceF (VW41_03615).
- Pyruvate <=> Acetyl-CoA. Acetyl-CoA + Formate <=> CoA + Pyruvate (R00212, EC 2.3.1.54). Catalysed by formate C-acetyltransferase: VW41_07175, VW41_20005.
- Pyruvate <=> (R)-Lactate. (R)-Lactate + NAD+ <=> Pyruvate + NADH + H+ (R00704, EC 1.1.1.28). Catalysed by D-lactate dehydrogenase (quinone): VW41_06365; D-lactate dehydrogenase: VW41_11900.
- Pyruvate <=> L-Cysteine. L-Cysteine + H2O <=> Hydrogen sulfide + Pyruvate + Ammonia (R00782, EC 4.4.1.1, 4.4.1.13). Catalysed by cystathionine gamma-lyase: VW41_11530; cysteine-S-conjugate beta-lyase: VW41_20325; cysteine-S-conjugate beta-lyase: VW41_13380.
- L-Cystine <=> Thiocysteine. L-Cystine + H2O <=> Pyruvate + Ammonia + Thiocysteine (R02408, EC 4.4.1.1, 4.4.1.13). Catalysed by cystathionine gamma-lyase: VW41_11530; cysteine-S-conjugate beta-lyase: VW41_20325; cysteine-S-conjugate beta-lyase: VW41_13380.
- L-Cysteate <=> 3-Sulfopyruvate. L-Cysteate + 2-Oxoglutarate <=> 3-Sulfopyruvate + L-Glutamate (R02433, EC 2.6.1.1). Catalysed by aspartate aminotransferase: VW41_20220; aspartate aminotransferase: VW41_07290.
- D-Alanine <=> D-Alanyl-D-alanine. ATP + 2 D-Alanine <=> ADP + Orthophosphate + D-Alanyl-D-alanine (R01150, EC 6.3.2.4). Catalysed by D-alanine-D-alanine ligase: ddl (VW41_03505), VW41_04565.
- D-Alanine <=> O-D-Alanyl-poly(ribitol phosphate). ATP + D-Alanine + Poly(ribitol phosphate) <=> AMP + Diphosphate + O-D-Alanyl-poly(ribitol phosphate) (R02718, EC 6.1.1.13). Catalysed by D-alanine--poly(phosphoribitol) ligase subunit 1: VW41_04275; D-alanine--poly(phosphoribitol) ligase subunit 2: VW41_04270.
- Pyruvate <=> Mercaptopyruvate. Mercaptopyruvate + Thioredoxin <=> Hydrogen sulfide + Pyruvate + Thioredoxin disulfide (R03105, EC 2.8.1.2). Catalysed by thiosulfate/3-mercaptopyruvate sulfurtransferase: VW41_11570, sseA (VW41_17155).
- L-Cysteine <=> D-Cysteine (R00903, EC 5.1.1.10). Catalysed by amino-acid racemase: VW41_19420.
- D-Cysteine <=> Pyruvate. D-Cysteine + H2O <=> Hydrogen sulfide + Ammonia + Pyruvate (R01874, EC 4.4.1.15). Catalysed by D-cysteine desulfhydrase: VW41_11560, VW41_13630.
- Pyruvate <=> Acetate. Pyruvate + Ubiquinone + H2O <=> Acetate + Ubiquinol + CO2 (R03145, EC 1.2.5.1). Catalysed by pyruvate dehydrogenase (quinone): VW41_07035.
- 3-Sulfinylpyruvate <=> 3-Sulfino-L-alanine. 3-Sulfino-L-alanine + 2-Oxoglutarate <=> 3-Sulfinylpyruvate + L-Glutamate (R02619, EC 2.6.1.1). Catalysed by aspartate aminotransferase: VW41_20220; aspartate aminotransferase: VW41_07290.
- L-Cysteine + [Enzyme]-cysteine <=> [Enzyme]-S-sulfanylcysteine. [Enzyme]-cysteine + L-Cysteine <=> [Enzyme]-S-sulfanylcysteine + L-Alanine (R07460, EC 2.8.1.7). Catalysed by cysteine desulfurase: VW41_17205.
- Pyruvate <=> (R)-Lactate. (R)-Lactate + Quinone <=> Pyruvate + Hydroquinone (R11591, EC 1.1.5.12). Catalysed by D-lactate dehydrogenase (quinone): VW41_06365.
- Mercaptopyruvate <=> L-Cysteine. L-Cysteine + 2-Oxoglutarate <=> Mercaptopyruvate + Glutamate (R00896, EC 2.6.1.1). Catalysed by aspartate aminotransferase: VW41_20220; aspartate aminotransferase: VW41_07290.
- Methylglyoxal <=> Hydroxyacetone. Methylglyoxal + NADPH + H+ <=> Hydroxyacetone + NADP+ (R02528, EC 1.1.1.-). Catalysed by NADP-dependent alcohol dehydrogenase: VW41_20340.
- Phosphoenolpyruvate <=> Pyruvate. Nucleoside triphosphate + Pyruvate <=> NDP + Phosphoenolpyruvate (R02320, EC 2.7.1.40). Catalysed by pyruvate kinase: VW41_09185, VW41_13255.
- Oxaloacetate <=> L-Aspartate. L-Aspartate + H2O + Oxygen <=> Oxaloacetate + Ammonia + Hydrogen peroxide (R00357, EC 1.4.3.16). Catalysed by L-aspartate oxidase: VW41_17570.
- 2-Oxoglutarate <=> Succinyl-CoA. 2-Oxoglutarate + CoA + NAD+ <=> Succinyl-CoA + CO2 + NADH + H+ (R08549, EC 1.2.1.105). Catalysed by 2-oxoglutarate dehydrogenase E1 component: VW41_05995; dihydrolipoyl dehydrogenase: VW41_03620; 2-oxoglutarate dehydrogenase E2 component (dihydrolipoamide succinyltransferase): VW41_06000.
- D-Glutamate <=> D-Glutamine. D-Glutamine + H2O <=> D-Glutamate + Ammonia (R01579, EC 3.5.1.2). Catalysed by glutaminase: VW41_10765.
- L-Glutamine <=> D-Glutamine (R00579, EC 5.1.1.10). Catalysed by amino-acid racemase: VW41_19420.
- Long-chain acyl-[acyl-carrier protein] <=> 5'-Methylthioadenosine. Acyl-[acyl-carrier protein] + S-Adenosyl-L-methionine <=> Acyl-carrier protein + 5'-Methylthioadenosine + N-Acyl-L-homoserine lactone (R08940, EC 2.3.1.184). Catalysed by acyl homoserine lactone synthase: VW41_14330.
- 2-Methylprop-2-enoyl-CoA <=> (S)-3-Hydroxyisobutyryl-CoA. 2-Methylprop-2-enoyl-CoA + H2O <=> (S)-3-Hydroxyisobutyryl-CoA (R04224, EC 4.2.1.17). Catalysed by enoyl-CoA hydratase: VW41_11805; 3-hydroxyacyl-CoA dehydrogenase / enoyl-CoA hydratase / 3-hydroxybutyryl-CoA epimerase: fadJ; 3-hydroxyacyl-CoA dehydrogenase / enoyl-CoA hydratase / 3-hydroxybutyryl-CoA epimerase / enoyl-CoA isomerase: fadB.
- (S)-3-Hydroxyisobutyrate <=> (S)-Methylmalonate semialdehyde. (S)-3-Hydroxyisobutyrate + NAD+ <=> (S)-Methylmalonate semialdehyde + NADH + H+ (R05066, EC 1.1.1.31). Catalysed by 3-hydroxyisobutyrate dehydrogenase: VW41_11255.
- (S)-Methylmalonate semialdehyde <=> Propanoyl-CoA. (S)-Methylmalonate semialdehyde + CoA + NAD+ <=> Propanoyl-CoA + CO2 + NADH + H+ (R00935, EC 1.2.1.27). Catalysed by malonate-semialdehyde dehydrogenase (acetylating) / methylmalonate-semialdehyde dehydrogenase: VW41_20280.
- (S)-Methylmalonate semialdehyde <=> Methylmalonate. (S)-Methylmalonate semialdehyde + NAD+ + H2O <=> Methylmalonate + NADH + H+ (R03869, EC 1.2.1.3). Catalysed by aldehyde dehydrogenase (NAD+): VW41_06375, VW41_10500.
- (9Z,12Z,15Z)-Octadecatrienoic acid <=> Phosphatidylcholine. Phosphatidylcholine + H2O <=> 1-Acyl-sn-glycero-3-phosphocholine + (9Z,12Z,15Z)-Octadecatrienoic acid (R07859, EC 3.1.1.4). Catalysed by phospholipase A1/A2: VW41_17805.
- (9Z,12Z,15Z)-Octadecatrienoic acid <=> Phosphatidylcholine. Phosphatidylcholine + H2O <=> 2-Acyl-sn-glycero-3-phosphocholine + (9Z,12Z,15Z)-Octadecatrienoic acid (R07860, EC 3.1.1.32). Catalysed by phospholipase A1/A2: VW41_17805.
- D-Phenylalanine <=> Phenylpyruvate. D-Phenylalanine + H2O + Quinone <=> Phenylpyruvate + Ammonia + Hydroquinone (R01374, EC 1.4.5.1). Catalysed by D-amino-acid dehydrogenase: VW41_12930.
- Phenylacetic acid <=> Phenylacetaldehyde. Phenylacetaldehyde + NAD+ + H2O <=> Phenylacetic acid + NADH + H+ (R02536, EC 1.2.1.39). Catalysed by phenylacetaldehyde dehydrogenase: VW41_11875.
- Benzene-1,2,4-triol <=> 2-Maleylacetate. Benzene-1,2,4-triol + Oxygen <=> 2-Maleylacetate (R03891, EC 1.13.11.37). Catalysed by hydroxyquinol 1,2-dioxygenase: VW41_06390.
- Benzene-1,2,4-triol <=> 3-Hydroxy-cis,cis-muconate. Benzene-1,2,4-triol + Oxygen <=> 3-Hydroxy-cis,cis-muconate (R04061, EC 1.13.11.37). Catalysed by hydroxyquinol 1,2-dioxygenase: VW41_06390.
- L-Phenylalanine <=> N-Acetyl-L-phenylalanine. Acetyl-CoA + L-Phenylalanine <=> CoA + N-Acetyl-L-phenylalanine (R00693, EC 2.3.1.53). Catalysed by L-phenylalanine/L-methionine N-acetyltransferase: VW41_22225.
- L-Phenylalanine <=> 2-Phenylacetamide. L-Phenylalanine + Oxygen <=> 2-Phenylacetamide + CO2 (R00698, EC 1.11.1.21). Catalysed by catalase-peroxidase: VW41_10410.
- 4-Hydroxyphenylacetaldehyde <=> 4-Hydroxyphenylacetate. 4-Hydroxyphenylacetaldehyde + NAD+ + H2O <=> 4-Hydroxyphenylacetate + NADH + H+ (R02695, EC 1.2.1.39). Catalysed by phenylacetaldehyde dehydrogenase: VW41_11875.
- Mandelonitrile <=> Prunasin. Prunasin + H2O <=> Mandelonitrile + D-Glucose (R02558, EC 3.2.1.21). Catalysed by beta-glucosidase: VW41_06370, VW41_12210.
- Prunasin <=> Amygdalin. Prunasin + D-Glucose <=> Amygdalin + H2O (R02985, EC 3.2.1.21). Catalysed by beta-glucosidase: VW41_06370, VW41_12210.
- Quercetin <=> Isoquercitrin. Isoquercitrin + H2O <=> Quercetin + beta-D-Glucose (R13065, EC 3.2.1.21). Catalysed by beta-glucosidase: VW41_06370, VW41_12210.
- 4-Coumaryl alcohol <=> p-Hydroxyphenyl lignin (R04007, EC 1.11.1.21). Catalysed by catalase-peroxidase: VW41_10410.
- Coniferyl alcohol <=> Guaiacyl lignin (R02596, EC 1.11.1.21). Catalysed by catalase-peroxidase: VW41_10410.
- Sinapyl alcohol <=> Syringyl lignin (R03919, EC 1.11.1.21). Catalysed by catalase-peroxidase: VW41_10410.
- Itaconate <=> Itaconyl-CoA. ATP + Itaconate + CoA <=> ADP + Orthophosphate + Itaconyl-CoA (R02404, EC 6.2.1.5). Catalysed by succinyl-CoA synthetase alpha subunit: VW41_06010; succinyl-CoA synthetase beta subunit: sucC.
- Glycerone phosphate <=> Methylglyoxal. Glycerone phosphate <=> Methylglyoxal + Orthophosphate (R01016, EC 4.2.3.3). Catalysed by methylglyoxal synthase: VW41_07445.
- 2-Deoxy-5-keto-D-gluconic acid 6-phosphate <=> 2-Deoxy-5-keto-D-gluconic acid. 2-Deoxy-5-keto-D-gluconic acid + ATP <=> 2-Deoxy-5-keto-D-gluconic acid 6-phosphate + ADP (R05661, EC 2.7.1.92). Catalysed by 5-dehydro-2-deoxygluconokinase: VW41_20245.
- D-Ribulose 5-phosphate <=> D-Ribulose. ATP + D-Ribulose <=> ADP + D-Ribulose 5-phosphate (R01526, EC 2.7.1.47). Catalysed by D-ribulokinase: VW41_17315.
- GTP <=> GMP. GTP + H2O <=> GMP + Diphosphate (R00426, EC 3.6.1.9). Catalysed by nucleoside triphosphate diphosphatase: mazG.
- GTP <=> Guanosine 3'-diphosphate 5'-triphosphate. ATP + GTP <=> AMP + Guanosine 3'-diphosphate 5'-triphosphate (R00429, EC 2.7.6.5). Catalysed by GTP pyrophosphokinase: relA (VW41_19160); GTP diphosphokinase / guanosine-3',5'-bis(diphosphate) 3'-diphosphatase: VW41_00130.
- Guanosine 3'-diphosphate 5'-triphosphate <=> Guanosine 3',5'-bis(diphosphate). Guanosine 3'-diphosphate 5'-triphosphate + H2O <=> Guanosine 3',5'-bis(diphosphate) + Orthophosphate (R03409, EC 3.6.1.11, 3.6.1.40). Catalysed by exopolyphosphatase / guanosine-5'-triphosphate,3'-diphosphate pyrophosphatase: VW41_11140, VW41_16970, VW41_17985.
- Guanosine 3',5'-bis(diphosphate) <=> GDP. Guanosine 3',5'-bis(diphosphate) + H2O <=> GDP + Diphosphate (R00336, EC 3.1.7.2). Catalysed by GTP diphosphokinase / guanosine-3',5'-bis(diphosphate) 3'-diphosphatase: VW41_00130.
- GDP <=> GTP. GTP + Pyruvate <=> GDP + Phosphoenolpyruvate (R00430, EC 2.7.1.40). Catalysed by pyruvate kinase: VW41_09185, VW41_13255.
- GTP <=> 3',5'-Cyclic GMP. GTP <=> 3',5'-Cyclic GMP + Diphosphate (R00434, EC 4.6.1.1). Catalysed by adenylate cyclase, class 1: cyaA (VW41_17865).
- GMP <=> Guanosine. ATP + Guanosine <=> ADP + GMP (R01228, EC 2.7.1.73). Catalysed by inosine kinase: VW41_16665.
- Guanine <=> GMP. GMP + Diphosphate <=> Guanine + 5-Phospho-alpha-D-ribose 1-diphosphate (R01229, EC 2.4.2.22, 2.4.2.8). Catalysed by hypoxanthine phosphoribosyltransferase: VW41_03650, VW41_22460; xanthine phosphoribosyltransferase: VW41_04155.
- Xanthine <=> Xanthosine 5'-phosphate. Xanthosine 5'-phosphate + Diphosphate <=> Xanthine + 5-Phospho-alpha-D-ribose 1-diphosphate (R02142, EC 2.4.2.22, 2.4.2.8). Catalysed by hypoxanthine phosphoribosyltransferase: VW41_03650, VW41_22460; xanthine phosphoribosyltransferase: VW41_04155.
- Xanthosine 5'-phosphate <=> Xanthosine. Xanthosine 5'-phosphate + H2O <=> Xanthosine + Orthophosphate (R02719, EC 3.1.3.5). Catalysed by 5'-nucleotidase: VW41_05835; 5'/3'-nucleotidase: VW41_06300, surE; 5'-nucleotidase / UDP-sugar diphosphatase: ushA.
- Xanthosine <=> Xanthine. Xanthosine + Orthophosphate <=> Xanthine + alpha-D-Ribose 1-phosphate (R02297, EC 2.4.2.1). Catalysed by purine-nucleoside phosphorylase: VW41_06920; purine-nucleoside phosphorylase: deoD; purine/pyrimidine-nucleoside phosphorylase: VW41_04620.
- dGTP <=> dGMP. dGTP + H2O <=> dGMP + Diphosphate (R01855, EC 3.6.1.-). Catalysed by XTP/dITP diphosphohydrolase: VW41_20130.
- dGTP <=> Deoxyguanosine. dGTP + H2O <=> Deoxyguanosine + Triphosphate (R01856, EC 3.1.5.1). Catalysed by dGTPase: dgt (VW41_03785), VW41_20695.
- Deoxyguanosine <=> dGMP. dGMP + H2O <=> Deoxyguanosine + Orthophosphate (R01968, EC 3.1.3.5, 3.1.3.89). Catalysed by 5'-nucleotidase: VW41_05835; 5'/3'-nucleotidase: VW41_06300, surE; 5'-deoxynucleotidase: VW41_15640; 5'-nucleotidase / UDP-sugar diphosphatase: ushA.
- Deoxyguanosine <=> Guanine. Deoxyguanosine + Orthophosphate <=> Guanine + 2-Deoxy-D-ribose 1-phosphate (R01969, EC 2.4.2.1). Catalysed by purine-nucleoside phosphorylase: VW41_06920; purine-nucleoside phosphorylase: deoD.
- GTP <=> dGTP. GTP + Formate <=> dGTP + CO2 + H2O (R11633, EC 1.1.98.6). Catalysed by ribonucleoside-triphosphate reductase (formate): VW41_20960.
- Dihydrofolate <=> Folate. Dihydrofolate + NAD+ <=> Folate + NADH + H+ (R02235, EC 1.5.1.3). Catalysed by dihydrofolate reductase: folA.
- Folate <=> Tetrahydrofolate. Tetrahydrofolate + 2 NAD+ <=> Folate + 2 NADH + 2 H+ (R00937, EC 1.5.1.3). Catalysed by dihydrofolate reductase: folA.
- Tetrahydrofolate <=> 10-Formyltetrahydrofolate. 10-Formyltetrahydrofolate + H2O <=> Formate + Tetrahydrofolate (R00944, EC 3.5.1.10). Catalysed by formyltetrahydrofolate deformylase: VW41_12505.
- Folinic acid <=> 5,10-Methenyltetrahydrofolate. ATP + Folinic acid + H+ <=> ADP + Orthophosphate + 5,10-Methenyltetrahydrofolate (R02301, EC 6.3.3.2). Catalysed by 5-formyltetrahydrofolate cyclo-ligase: VW41_19970.
- Tetrahydrofolate <=> 10-Formyltetrahydrofolate. L-Methionyl-tRNA + 10-Formyltetrahydrofolate <=> Tetrahydrofolate + N-Formylmethionyl-tRNA (R03940, EC 2.1.2.9). Catalysed by methionyl-tRNA formyltransferase: fmt (VW41_21585).
- Tetrahydrofolate <=> 5,10-Methenyltetrahydrofolate. 5'-Phosphoribosylglycinamide + 5,10-Methenyltetrahydrofolate + H2O <=> 5'-Phosphoribosyl-N-formylglycinamide + Tetrahydrofolate (R04326, EC 2.1.2.2). Catalysed by phosphoribosylglycinamide formyltransferase 1: purN.
- Folate <=> Tetrahydrofolate. Tetrahydrofolate + 2 NADP+ <=> Folate + 2 NADPH + 2 H+ (R00940, EC 1.5.1.3). Catalysed by dihydrofolate reductase: folA.
- Dihydrofolate <=> Folate. Dihydrofolate + NADP+ <=> Folate + NADPH + H+ (R02236, EC 1.5.1.3). Catalysed by dihydrofolate reductase: folA.
- Thiosulfate <=> Sulfite. Thiosulfate + Cyanide ion <=> Sulfite + Thiocyanate (R01931, EC 2.8.1.1). Catalysed by thiosulfate/3-mercaptopyruvate sulfurtransferase: VW41_11570, sseA; thiosulfate sulfurtransferase: glpE (VW41_22140).
- P1,P4-Bis(5'-adenosyl)tetraphosphate <=> ADP. P1,P4-Bis(5'-adenosyl)tetraphosphate + H2O <=> 2 ADP (R00125, EC 3.6.1.41). Catalysed by bis(5'-nucleosyl)-tetraphosphatase (symmetrical): apaH (VW41_03325).
- AMP <=> Adenine. AMP + H2O <=> Adenine + D-Ribose 5-phosphate (R00182, EC 3.2.2.4). Catalysed by AMP nucleosidase: VW41_14365; pyrimidine/purine-5'-nucleotide nucleosidase: VW41_19215.
- Adenosine <=> Adenine. Adenosine + Orthophosphate <=> Adenine + alpha-D-Ribose 1-phosphate (R01561, EC 2.4.2.1). Catalysed by purine-nucleoside phosphorylase: VW41_06920; purine-nucleoside phosphorylase: deoD; purine-nucleoside/S-methyl-5'-thioadenosine phosphorylase / adenosine deaminase: VW41_18295; purine/pyrimidine-nucleoside phosphorylase: VW41_04620.
- AMP <=> Adenine. AMP + Diphosphate <=> Adenine + 5-Phospho-alpha-D-ribose 1-diphosphate (R00190, EC 2.4.2.7). Catalysed by adenine phosphoribosyltransferase: VW41_16730.
- ATP <=> AMP. ATP + H2O <=> AMP + Diphosphate (R00087, EC 3.6.1.9). Catalysed by nucleoside triphosphate diphosphatase: mazG.
- ATP <=> 3',5'-Cyclic AMP. ATP <=> 3',5'-Cyclic AMP + Diphosphate (R00089, EC 4.6.1.1). Catalysed by adenylate cyclase, class 1: cyaA.
- 3',5'-Cyclic AMP <=> AMP. 3',5'-Cyclic AMP + H2O <=> AMP (R00191, EC 3.1.4.53). Catalysed by 3',5'-cyclic-AMP phosphodiesterase: VW41_11640, VW41_20430.
- dATP <=> dADP. dATP + Pyruvate <=> dADP + Phosphoenolpyruvate (R01138, EC 2.7.1.40). Catalysed by pyruvate kinase: VW41_09185, VW41_13255.
- dADP <=> dAMP. ATP + dAMP <=> ADP + dADP (R01547, EC 2.7.4.3). Catalysed by adenylate kinase: adk.
- dAMP <=> Deoxyadenosine. dAMP + H2O <=> Deoxyadenosine + Orthophosphate (R02088, EC 3.1.3.5, 3.1.3.89). Catalysed by 5'-nucleotidase: VW41_05835; 5'/3'-nucleotidase: VW41_06300, surE; 5'-deoxynucleotidase: VW41_15640; 5'-nucleotidase / UDP-sugar diphosphatase: ushA.
- Deoxyadenosine <=> Deoxyinosine. Deoxyadenosine + H2O <=> Deoxyinosine + Ammonia (R02556, EC 3.5.4.4). Catalysed by adenosine deaminase: VW41_09475.
- Deoxyadenosine <=> Adenine. Deoxyadenosine + Orthophosphate <=> Adenine + 2-Deoxy-D-ribose 1-phosphate (R02557, EC 2.4.2.1). Catalysed by purine-nucleoside phosphorylase: VW41_06920; purine-nucleoside phosphorylase: deoD.
- ATP <=> dATP. ATP + Formate <=> dATP + CO2 + H2O (R11634, EC 1.1.98.6). Catalysed by ribonucleoside-triphosphate reductase (formate): VW41_20960.
- Methanesulfonic acid <=> Sulfite. Methanesulfonic acid + Reduced FMN + Oxygen <=> FMN + Sulfite + H2O + Formaldehyde (R10206, EC 1.14.14.34, 1.14.14.5). Catalysed by FMN reductase: VW41_07340; alkanesulfonate monooxygenase: VW41_07330.
- Dimethyl sulfide <=> Dimethyl sulfoxide. Dimethyl sulfide + Menaquinone + H2O <=> Dimethyl sulfoxide + Menaquinol (R09501, EC 1.8.5.3). Catalysed by anaerobic dimethyl sulfoxide reductase subunit A: VW41_07150; anaerobic dimethyl sulfoxide reductase subunit B: VW41_07155; anaerobic dimethyl sulfoxide reductase subunit C: VW41_07160.
- L-Methionine <=> L-Methionine S-oxide. L-Methionine + Thioredoxin disulfide + H2O <=> L-Methionine S-oxide + Thioredoxin (R02025, EC 1.8.4.14). Catalysed by L-methionine (R)-S-oxide reductase: VW41_13140.
- Cob(I)yrinate a,c diamide <=> Adenosyl cobyrinate a,c diamide. Cob(I)yrinate a,c diamide + ATP <=> Adenosyl cobyrinate a,c diamide + Triphosphate (R05220, EC 2.5.1.17). Catalysed by cob(I)alamin adenosyltransferase: VW41_12200.
- 1-(5'-Phosphoribosyl)-5-amino-4-imidazolecarboxamide <=> 5-Amino-4-imidazolecarboxyamide. 1-(5'-Phosphoribosyl)-5-amino-4-imidazolecarboxamide + Diphosphate <=> 5-Amino-4-imidazolecarboxyamide + 5-Phospho-alpha-D-ribose 1-diphosphate (R04378, EC 2.4.2.7). Catalysed by adenine phosphoribosyltransferase: VW41_16730.
- IMP <=> Inosine. ATP + Inosine <=> ADP + IMP (R01131, EC 2.7.1.73). Catalysed by inosine kinase: VW41_16665.
- Hypoxanthine <=> Adenine. Adenine + H2O <=> Hypoxanthine + Ammonia (R01244, EC 3.5.4.2). Catalysed by adenine deaminase: VW41_02840.
- Hypoxanthine <=> Deoxyinosine. Deoxyinosine + Orthophosphate <=> Hypoxanthine + 2-Deoxy-D-ribose 1-phosphate (R02748, EC 2.4.2.1). Catalysed by purine-nucleoside phosphorylase: VW41_06920; purine-nucleoside phosphorylase: deoD.
- IMP <=> Hypoxanthine. IMP + Diphosphate <=> Hypoxanthine + 5-Phospho-alpha-D-ribose 1-diphosphate (R01132, EC 2.4.2.8). Catalysed by hypoxanthine phosphoribosyltransferase: VW41_03650, VW41_22460.
- IMP <=> GMP. IMP + Ammonia + NADP+ <=> GMP + NADPH + H+ (R01134, EC 1.7.1.7). Catalysed by GMP reductase: VW41_03565.
- Dimethylallyl diphosphate <=> tRNA containing 6-isopentenyladenosine. Dimethylallyl diphosphate + tRNA adenine <=> Diphosphate + tRNA containing 6-isopentenyladenosine (R01122, EC 2.5.1.75). Catalysed by tRNA dimethylallyltransferase: miaA (VW41_02085).
- 3-Methyl-2-oxobutanoic acid <=> L-Valine. L-Valine + Pyruvate <=> 3-Methyl-2-oxobutanoic acid + L-Alanine (R01215, EC 2.6.1.66). Catalysed by valine--pyruvate aminotransferase: avtA (VW41_23370); alanine-synthesizing transaminase: VW41_15635.
- 2-Oxobutanoate <=> Propanoyl-CoA. 2-Oxobutanoate + CoA <=> Propanoyl-CoA + Formate (R06987, EC 2.3.1.54). Catalysed by formate C-acetyltransferase: VW41_07175, VW41_20005.
- alpha-D-Glucose <=> D-Fructose (R00878, EC 5.3.1.5). Catalysed by xylose isomerase: VW41_23330.
